GCF_009874195.1 (pascalaldo/bigg_models_data): Transport, extracellular
Organism: an organism or community that the file does not name
31 reactions and 51 genes.
The model file names no subsystems; reactions are grouped by the subsystem or pathway that their identifiers have in BiGG, VMH, KEGG or MetaCyc, so a group may be only a fragment of its pathway.

1. Acetaldehyde reversible transport
   Acetaldehyde [extracellular space] ⇌ Acetaldehyde [cytosol]
   Genes: none (spontaneous)

2. N-acetyl-D-mannosamine transport via PTS
   N-Acetyl-D-mannosamine [extracellular space] + Phosphoenolpyruvate [cytosol] → N-Acetyl-D-mannosamine 6-phosphate [cytosol] + Pyruvate [cytosol]
   Genes: CLOINNGCF_009874195_08775 or (CLOINNGCF_009874195_11915 and CLOINNGCF_009874195_15025)

3. N-acetylneuraminate proton symport
   N-Acetylneuraminate [extracellular space] + H+ [extracellular space] → N-Acetylneuraminate [cytosol] + H+ [cytosol]
   Genes: CLOINNGCF_009874195_00990

4. L alanine reversible transport via proton symport
   L-Alanine [extracellular space] + H+ [extracellular space] → L-Alanine [cytosol] + H+ [cytosol]
   Genes: CLOINNGCF_009874195_02210 or CLOINNGCF_009874195_03700

5. Alanine-Sodium symporter
   L-Alanine [extracellular space] + Sodium [extracellular space] → L-Alanine [cytosol] + Sodium [cytosol]
   Genes: CLOINNGCF_009874195_02210 or CLOINNGCF_009874195_03700

6. Biotin uptake
   Biotin [extracellular space] + H+ [extracellular space] → Biotin [cytosol] + H+ [cytosol]
   Genes: CLOINNGCF_009874195_10645

7. Benzoate transport (diffusion)
   Benzoate [extracellular space] ⇌ Benzoate [cytosol]
   Genes: none (spontaneous)

8. CO2 transporter via diffusion
   CO2 [extracellular space] ⇌ CO2 [cytosol]
   Genes: none (spontaneous)

9. Deoxycytidine transport in via proton symport
   Deoxycytidine [extracellular space] + H+ [extracellular space] → Deoxycytidine [cytosol] + H+ [cytosol]

10. Deoxyribose transport via ABC system
   ATP [cytosol] + Deoxyribose [extracellular space] + H2O [cytosol] → ADP [cytosol] + Deoxyribose [cytosol] + H+ [cytosol] + Phosphate [cytosol]
   Genes: CLOINNGCF_009874195_03045 and CLOINNGCF_009874195_05310

11. Iron  II  transport
   Fe2+ [extracellular space] → Fe2+ [cytosol]
   Genes: CLOINNGCF_009874195_02195 or CLOINNGCF_009874195_06170 or CLOINNGCF_009874195_06740 or CLOINNGCF_009874195_08805 or CLOINNGCF_009874195_08810 or CLOINNGCF_009874195_08815 or CLOINNGCF_009874195_15740 or CLOINNGCF_009874195_20270 or CLOINNGCF_009874195_20275

12. Fructose transport via PEP:Pyr PTS (f6p generating)
   D-Fructose [extracellular space] + Phosphoenolpyruvate [cytosol] → D-Fructose 6-phosphate [cytosol] + Pyruvate [cytosol]
   Genes: CLOINNGCF_009874195_12900 or (CLOINNGCF_009874195_02965 and CLOINNGCF_009874195_02970) or (CLOINNGCF_009874195_11360 and CLOINNGCF_009874195_11365) or (CLOINNGCF_009874195_04370 and CLOINNGCF_009874195_09835 and CLOINNGCF_009874195_13535) or (CLOINNGCF_009874195_06210 and CLOINNGCF_009874195_11585 and CLOINNGCF_009874195_11590) or (CLOINNGCF_009874195_06980 and CLOINNGCF_009874195_06985 and CLOINNGCF_009874195_10095 and CLOINNGCF_009874195_13370) or (CLOINNGCF_009874195_10195 and CLOINNGCF_009874195_16605 and CLOINNGCF_009874195_17790 and CLOINNGCF_009874195_17985) or (CLOINNGCF_009874195_20550 and CLOINNGCF_009874195_20555 and CLOINNGCF_009874195_20560 and CLOINNGCF_009874195_20570)

13. Glycine reversible transport via proton symport
   Glycine [extracellular space] + H+ [extracellular space] → Glycine [cytosol] + H+ [cytosol]
   Genes: CLOINNGCF_009874195_02210

14. Guanine transport
   Guanine [extracellular space] ⇌ Guanine [cytosol]
   Genes: CLOINNGCF_009874195_02830

15. Guanine reversible transport via proton symport
   Guanine [extracellular space] + H+ [extracellular space] → Guanine [cytosol] + H+ [cytosol]
   Genes: CLOINNGCF_009874195_18785

16. H2O transport via diffusion
   H2O [extracellular space] ⇌ H2O [cytosol]
   Genes: none (spontaneous)

17. Hypoxanthine reversible transport via proton symport
   H+ [extracellular space] + Hypoxanthine [extracellular space] → H+ [cytosol] + Hypoxanthine [cytosol]
   Genes: CLOINNGCF_009874195_18785

18. Potassium reversible transport  via proton symport
   H+ [extracellular space] + Potassium [extracellular space] → H+ [cytosol] + Potassium [cytosol]
   Genes: CLOINNGCF_009874195_19140

19. Maltose transport in via proton symport
   H+ [extracellular space] + Maltose [extracellular space] → H+ [cytosol] + Maltose [cytosol]
   Genes: CLOINNGCF_009874195_00990

20. D mannose transport in via proton symport
   H+ [extracellular space] + D-Mannose [extracellular space] → H+ [cytosol] + D-Mannose [cytosol]
   Genes: CLOINNGCF_009874195_00990

21. Ammonia reversible transport
   Ammonium [extracellular space] ⇌ Ammonium [cytosol]
   Genes: CLOINNGCF_009874195_05500

22. Heme transport
   Protoheme [extracellular space] ⇌ Protoheme [cytosol]
   Genes: CLOINNGCF_009874195_03205

23. Spermidine transport in via proton antiport
   H+ [extracellular space] + Spermidine [cytosol] → H+ [cytosol] + Spermidine [extracellular space]
   Genes: CLOINNGCF_009874195_08745

24. Sucrose transport in via proton symport
   H+ [extracellular space] + Sucrose [extracellular space] → H+ [cytosol] + Sucrose [cytosol]
   Genes: CLOINNGCF_009874195_00990

25. Thymine reversible transport via facilated diffusion
   Thymine [extracellular space] ⇌ Thymine [cytosol]
   Genes: CLOINNGCF_009874195_02830

26. Uracil transport via facilated diffusion
   Uracil [extracellular space] ⇌ Uracil [cytosol]
   Genes: CLOINNGCF_009874195_02830

27. D xylose reversible transport
   D-Xylose [extracellular space] ⇌ D-Xylose [cytosol]
   Genes: CLOINNGCF_009874195_10260 and CLOINNGCF_009874195_17915 and CLOINNGCF_009874195_19950 and CLOINNGCF_009874195_19955

Boundary reactions, extracellular space, both ways: L-Arabinose; Octadecenoate (n-C18:1).

Boundary reactions, cytosol, both ways: D-Aspartate; 4-Aminobutanal.

Genes: CLOINNGCF_009874195_08775, CLOINNGCF_009874195_11915, CLOINNGCF_009874195_15025, CLOINNGCF_009874195_00990, CLOINNGCF_009874195_02210, CLOINNGCF_009874195_03700, CLOINNGCF_009874195_10645, CLOINNGCF_009874195_03045, CLOINNGCF_009874195_05310, CLOINNGCF_009874195_02195, CLOINNGCF_009874195_06170, CLOINNGCF_009874195_06740, CLOINNGCF_009874195_08805, CLOINNGCF_009874195_08810, CLOINNGCF_009874195_08815, CLOINNGCF_009874195_15740, CLOINNGCF_009874195_20270, CLOINNGCF_009874195_20275, CLOINNGCF_009874195_12900, CLOINNGCF_009874195_02965, CLOINNGCF_009874195_02970, CLOINNGCF_009874195_11360, CLOINNGCF_009874195_11365, CLOINNGCF_009874195_04370, CLOINNGCF_009874195_09835, CLOINNGCF_009874195_13535, CLOINNGCF_009874195_06210, CLOINNGCF_009874195_11585, CLOINNGCF_009874195_11590, CLOINNGCF_009874195_06980, CLOINNGCF_009874195_06985, CLOINNGCF_009874195_10095, CLOINNGCF_009874195_13370, CLOINNGCF_009874195_10195, CLOINNGCF_009874195_16605, CLOINNGCF_009874195_17790, CLOINNGCF_009874195_17985, CLOINNGCF_009874195_20550, CLOINNGCF_009874195_20555, CLOINNGCF_009874195_20560, CLOINNGCF_009874195_20570, CLOINNGCF_009874195_02830, CLOINNGCF_009874195_18785, CLOINNGCF_009874195_19140, CLOINNGCF_009874195_05500, CLOINNGCF_009874195_03205, CLOINNGCF_009874195_08745, CLOINNGCF_009874195_10260, CLOINNGCF_009874195_17915, CLOINNGCF_009874195_19950, CLOINNGCF_009874195_19955